# Cysteine and methionine metabolism - Cutibacterium acnes HL096PA1
KEGG pathway pach00270
Organism: Cutibacterium acnes HL096PA1 (Prokaryotes > Bacteria > Actinomycetota > Cutibacterium)
Projected from a reference pathway through KEGG orthologs, so not all of it need apply to this organism.
Class: Metabolism > Amino acid metabolism

Cysteine biosynthesis, serine => cysteine (module M00021, complete in this genome):
1. L-Serine <=> O-Acetyl-L-serine. L-Serine + Acetyl-CoA <=> O-Acetyl-L-serine + CoA (R00586, EC 2.3.1.30). Catalysed by serine O-acetyltransferase: PAGK_1694.
2. O-Acetyl-L-serine + Hydrogen sulfide => L-Cysteine. O-Acetyl-L-serine + Hydrogen sulfide <=> L-Cysteine + Acetate (R00897, EC 2.5.1.47). Catalysed by cysteine synthase: PAGK_1191.

Methionine biosynthesis, aspartate => homoserine => methionine (module M00017, partly present):
1. L-Aspartate => 4-Phospho-L-aspartate. ATP + L-Aspartate <=> ADP + 4-Phospho-L-aspartate (R00480, EC 2.7.2.4). Catalysed by aspartate kinase: PAGK_2047.
2. 4-Phospho-L-aspartate => L-Aspartate 4-semialdehyde. L-Aspartate 4-semialdehyde + Orthophosphate + NADP+ <=> 4-Phospho-L-aspartate + NADPH + H+ (R02291, EC 1.2.1.11). Catalysed by aspartate-semialdehyde dehydrogenase: PAGK_0340.
3. L-Aspartate 4-semialdehyde <=> L-Homoserine. L-Homoserine + NAD+ <=> L-Aspartate 4-semialdehyde + NADH + H+ (R01773, EC 1.1.1.3). Catalysed by homoserine dehydrogenase: PAGK_0897. Alternatively: L-Homoserine + NADP+ <=> L-Aspartate 4-semialdehyde + NADPH + H+ (R01775, EC 1.1.1.3). Catalysed by homoserine dehydrogenase: PAGK_0897.
4. L-Homoserine <=> O-Succinyl-L-homoserine. Reaction R01777. No gene is listed for this step.
5. O-Succinyl-L-homoserine => L-Cystathionine. Reaction R03260. No gene is listed for this step.
6. From the product of step 3: L-Homoserine => O-Phospho-L-homoserine. ATP + L-Homoserine <=> ADP + O-Phospho-L-homoserine (R01771, EC 2.7.1.39). Catalysed by homoserine kinase: PAGK_0899.
7. O-Phospho-L-homoserine => L-Cystathionine. Reaction R13363. No gene is listed for this step.
8. L-Cystathionine => L-Homocysteine. Reaction R01286. No gene is listed for this step.
9. L-Homocysteine => L-Methionine. Reaction R00946 or R04405. No gene is listed for this step.

Cysteine biosynthesis, methionine => cysteine (module M00609, partly present):
1. L-Methionine => S-Adenosyl-L-methionine. Orthophosphate + Diphosphate + S-Adenosyl-L-methionine <=> ATP + L-Methionine + H2O (R00177, EC 2.5.1.6). Catalysed by S-adenosylmethionine synthetase: PAGK_0959.
2. S-Adenosyl-L-methionine => S-Adenosyl-L-homocysteine. Reaction R10404. No gene is listed for this step.
3. S-Adenosyl-L-homocysteine => S-Ribosyl-L-homocysteine. S-Adenosyl-L-homocysteine + H2O <=> S-Ribosyl-L-homocysteine + Adenine (R00194, EC 3.2.2.9). Catalysed by adenosylhomocysteine nucleosidase: PAGK_1060.
4. S-Ribosyl-L-homocysteine => L-Homocysteine. S-Ribosyl-L-homocysteine <=> (S)-4,5-Dihydroxypentane-2,3-dione + L-Homocysteine (R01291, EC 4.4.1.21). Catalysed by S-ribosylhomocysteine lyase: PAGK_0467.
5. L-Homocysteine => L-Cystathionine. Reaction R10305. No gene is listed for this step.
6. L-Cystathionine <=> L-Cysteine. Reaction R01001. No gene is listed for this step.

Further reactions:
5'-Methylthioadenosine => 5-Methylthio-D-ribose. 5'-Methylthioadenosine + H2O <=> Adenine + 5-Methylthio-D-ribose (R01401, EC 3.2.2.9). Catalysed by adenosylhomocysteine nucleosidase: PAGK_1060.
5'-Methylthioadenosine => S-Methyl-5-thio-D-ribose 1-phosphate. 5'-Methylthioadenosine + Orthophosphate <=> Adenine + S-Methyl-5-thio-D-ribose 1-phosphate (R01402, EC 2.4.2.28). Catalysed by purine-nucleoside/S-methyl-5'-thioadenosine phosphorylase / adenosine deaminase: PAGK_1366.
2-Oxobutanoate <=> (S)-2-Aminobutanoate. (S)-2-Aminobutanoate + 2-Oxoglutarate <=> 2-Oxobutanoate + L-Glutamate (R10991, EC 2.6.1.42). Catalysed by branched-chain amino acid aminotransferase: PAGK_0812.
Mercaptopyruvate => 3-Mercaptolactate. 3-Mercaptolactate + NAD+ <=> Mercaptopyruvate + NADH + H+ (R03104, EC 1.1.1.27). Catalysed by L-lactate dehydrogenase: PAGK_0011, PAGK_1262, PAGK_1868.
L-Serine => Dehydroalanine. L-Serine <=> Dehydroalanine + H2O (R00590, EC 4.3.1.17). Catalysed by L-serine dehydratase: PAGK_0411.
O-Phospho-L-serine <=> 3-Phosphonooxypyruvate. O-Phospho-L-serine + 2-Oxoglutarate <=> 3-Phosphonooxypyruvate + L-Glutamate (R04173, EC 2.6.1.52). Catalysed by phosphoserine aminotransferase: PAGK_0500.
3-Phosphonooxypyruvate <=> 3-Phospho-D-glycerate. 3-Phospho-D-glycerate + NAD+ <=> 3-Phosphonooxypyruvate + NADH + H+ (R01513, EC 1.1.1.95). Catalysed by D-3-phosphoglycerate dehydrogenase / 2-oxoglutarate reductase: PAGK_0882.
O-Phospho-L-serine => L-Cysteine. O-Phospho-L-serine + Hydrogen sulfide <=> L-Cysteine + Orthophosphate (R07274, EC 2.5.1.47). Catalysed by cysteine synthase: PAGK_1191.
(2R)-3-Sulfolactate <=> 3-Sulfopyruvate. (2R)-3-Sulfolactate + NAD+ <=> 3-Sulfopyruvate + NADH + H+ (R07136, EC 1.1.1.37). Catalysed by malate dehydrogenase: PAGK_1669.

Modules complete in this genome:
Cysteine biosynthesis, serine => cysteine (M00021)
